D-alanine metabolism in Mus musculus
Subsystem of 1752-0509-4-140-s5 (pvilaca/metabolicmodels), a genome-scale metabolic model of Mus musculus. It holds 3 reactions and 3 genes.

1. D-Alanine transport to perixosome
   ala-D(c) [cytosol] -> ala-D(x) [peroxisome]

2. D-Alanine Oxidase (x), EC 1.4.3.19, 1.4.3.3
   ala-D(x) + H2O + O2 -> Hydrogen peroxide + Ammonium + Pyruvate  (peroxisome)
   Genes: Dao

3. Pyruvate peroxisomal transport via proton symport
   H+ [cytosol] + Pyruvate [cytosol] <-> H+ [peroxisome] + Pyruvate [peroxisome]
   Genes: (Slc16a1) or (Slc16a7)